A KEGG organism pathway
Organism: Zobellella denitrificans (Prokaryotes > Bacteria > other Gammaproteobacteria > Zobellella) (part 1 of 9)
The steps and any description are KEGG's general ones. This genome's genes are matched to them by orthology.

Reaction sequence 1
(1) Acetyl-[acyl-carrier protein] + Malonyl-[acyl-carrier protein] <=> Acetoacetyl-[acp]. Acetyl-[acyl-carrier protein] + Malonyl-[acyl-carrier protein] <=> Acetoacetyl-[acp] + CO2 + Acyl-carrier protein (R04355, EC 2.3.1.179, 2.3.1.41). Catalysed by 3-oxoacyl-[acyl-carrier-protein] synthase I: AN401_10925; 3-oxoacyl-[acyl-carrier-protein] synthase II: AN401_08925.
(2) Acetoacetyl-[acp] <=> (3R)-3-Hydroxybutanoyl-[acyl-carrier protein]. (3R)-3-Hydroxybutanoyl-[acyl-carrier protein] + NADP+ <=> Acetoacetyl-[acp] + NADPH + H+ (R04533, EC 1.1.1.100). Catalysed by 3-oxoacyl-[acyl-carrier protein] reductase: AN401_03150, fabG (AN401_08915), fabG (AN401_15730).
(3) (3R)-3-Hydroxybutanoyl-[acyl-carrier protein] <=> But-2-enoyl-[acyl-carrier protein]. (3R)-3-Hydroxybutanoyl-[acyl-carrier protein] <=> But-2-enoyl-[acyl-carrier protein] + H2O (R04428, EC 4.2.1.59). Catalysed by 3-hydroxyacyl-[acyl-carrier protein] dehydratase / trans-2-decenoyl-[acyl-carrier protein] isomerase: AN401_09050; 3-hydroxyacyl-[acyl-carrier-protein] dehydratase: AN401_12815.
(4) But-2-enoyl-[acyl-carrier protein] <=> Butyryl-[acp]. Butyryl-[acp] + NAD+ <=> But-2-enoyl-[acyl-carrier protein] + NADH + H+ (R04429, EC 1.3.1.9). Catalysed by enoyl-[acyl-carrier protein] reductase / trans-2-enoyl-CoA reductase (NAD+): AN401_13010.
(5) Butyryl-[acp] + Malonyl-[acyl-carrier protein] <=> 3-Oxohexanoyl-[acp]. Butyryl-[acp] + Malonyl-[acyl-carrier protein] <=> 3-Oxohexanoyl-[acp] + CO2 + Acyl-carrier protein (R04952, EC 2.3.1.179, 2.3.1.41). Catalysed by 3-oxoacyl-[acyl-carrier-protein] synthase I: AN401_10925; 3-oxoacyl-[acyl-carrier-protein] synthase II: AN401_08925.
(6) 3-Oxohexanoyl-[acp] <=> (3R)-3-Hydroxyhexanoyl-[acyl-carrier protein]. (3R)-3-Hydroxyhexanoyl-[acyl-carrier protein] + NADP+ <=> 3-Oxohexanoyl-[acp] + NADPH + H+ (R04953, EC 1.1.1.100). Catalysed by 3-oxoacyl-[acyl-carrier protein] reductase: AN401_03150, fabG.
(7) (3R)-3-Hydroxyhexanoyl-[acyl-carrier protein] <=> trans-Hex-2-enoyl-[acp]. (3R)-3-Hydroxyhexanoyl-[acyl-carrier protein] <=> trans-Hex-2-enoyl-[acp] + H2O (R04954, EC 4.2.1.59). Catalysed by 3-hydroxyacyl-[acyl-carrier protein] dehydratase / trans-2-decenoyl-[acyl-carrier protein] isomerase: AN401_09050; 3-hydroxyacyl-[acyl-carrier-protein] dehydratase: AN401_12815.
(8) trans-Hex-2-enoyl-[acp] <=> Hexanoyl-[acp]. Hexanoyl-[acp] + NAD+ <=> trans-Hex-2-enoyl-[acp] + NADH + H+ (R04955, EC 1.3.1.9). Catalysed by enoyl-[acyl-carrier protein] reductase / trans-2-enoyl-CoA reductase (NAD+): AN401_13010.
(9) Hexanoyl-[acp] + Malonyl-[acyl-carrier protein] <=> 3-Oxooctanoyl-[acp]. Hexanoyl-[acp] + Malonyl-[acyl-carrier protein] <=> 3-Oxooctanoyl-[acp] + CO2 + Acyl-carrier protein (R04957, EC 2.3.1.179, 2.3.1.41). Catalysed by 3-oxoacyl-[acyl-carrier-protein] synthase I: AN401_10925; 3-oxoacyl-[acyl-carrier-protein] synthase II: AN401_08925.
(10) 3-Oxooctanoyl-[acp] <=> (3R)-3-Hydroxyoctanoyl-[acyl-carrier protein]. (3R)-3-Hydroxyoctanoyl-[acyl-carrier protein] + NADP+ <=> 3-Oxooctanoyl-[acp] + NADPH + H+ (R04536, EC 1.1.1.100). Catalysed by 3-oxoacyl-[acyl-carrier protein] reductase: AN401_03150, fabG.
(11) (3R)-3-Hydroxyoctanoyl-[acyl-carrier protein] <=> trans-Oct-2-enoyl-[acp]. (3R)-3-Hydroxyoctanoyl-[acyl-carrier protein] <=> trans-Oct-2-enoyl-[acp] + H2O (R04537, EC 4.2.1.59). Catalysed by 3-hydroxyacyl-[acyl-carrier protein] dehydratase / trans-2-decenoyl-[acyl-carrier protein] isomerase: AN401_09050; 3-hydroxyacyl-[acyl-carrier-protein] dehydratase: AN401_12815.
(12) trans-Oct-2-enoyl-[acp] <=> Octanoyl-[acp]. Octanoyl-[acp] + NAD+ <=> trans-Oct-2-enoyl-[acp] + NADH + H+ (R04958, EC 1.3.1.9). Catalysed by enoyl-[acyl-carrier protein] reductase / trans-2-enoyl-CoA reductase (NAD+): AN401_13010.
(13) Octanoyl-[acp] + Malonyl-[acyl-carrier protein] <=> 3-Oxodecanoyl-[acp]. Octanoyl-[acp] + Malonyl-[acyl-carrier protein] <=> 3-Oxodecanoyl-[acp] + CO2 + Acyl-carrier protein (R04960, EC 2.3.1.179, 2.3.1.41). Catalysed by 3-oxoacyl-[acyl-carrier-protein] synthase I: AN401_10925; 3-oxoacyl-[acyl-carrier-protein] synthase II: AN401_08925.
(14) 3-Oxodecanoyl-[acp] <=> (3R)-3-Hydroxydecanoyl-[acyl-carrier protein]. (3R)-3-Hydroxydecanoyl-[acyl-carrier protein] + NADP+ <=> 3-Oxodecanoyl-[acp] + NADPH (R04534, EC 1.1.1.100). Catalysed by 3-oxoacyl-[acyl-carrier protein] reductase: AN401_03150, fabG.
(15) (3R)-3-Hydroxydecanoyl-[acyl-carrier protein] <=> trans-Dec-2-enoyl-[acp]. (3R)-3-Hydroxydecanoyl-[acyl-carrier protein] <=> trans-Dec-2-enoyl-[acp] + H2O (R04535, EC 4.2.1.59). Catalysed by 3-hydroxyacyl-[acyl-carrier protein] dehydratase / trans-2-decenoyl-[acyl-carrier protein] isomerase: AN401_09050; 3-hydroxyacyl-[acyl-carrier-protein] dehydratase: AN401_12815.
(16) trans-Dec-2-enoyl-[acp] <=> Decanoyl-[acp]. Decanoyl-[acp] + NAD+ <=> trans-Dec-2-enoyl-[acp] + NADH + H+ (R04961, EC 1.3.1.9). Catalysed by enoyl-[acyl-carrier protein] reductase / trans-2-enoyl-CoA reductase (NAD+): AN401_13010.
(17) Decanoyl-[acp] + Malonyl-[acyl-carrier protein] <=> 3-Oxododecanoyl-[acp]. Decanoyl-[acp] + Malonyl-[acyl-carrier protein] <=> 3-Oxododecanoyl-[acp] + CO2 + Acyl-carrier protein (R04963, EC 2.3.1.179, 2.3.1.41). Catalysed by 3-oxoacyl-[acyl-carrier-protein] synthase I: AN401_10925; 3-oxoacyl-[acyl-carrier-protein] synthase II: AN401_08925.
(18) 3-Oxododecanoyl-[acp] <=> (3R)-3-Hydroxydodecanoyl-[acyl-carrier protein]. (3R)-3-Hydroxydodecanoyl-[acyl-carrier protein] + NADP+ <=> 3-Oxododecanoyl-[acp] + NADPH + H+ (R04964, EC 1.1.1.100). Catalysed by 3-oxoacyl-[acyl-carrier protein] reductase: AN401_03150, fabG.
(19) (3R)-3-Hydroxydodecanoyl-[acyl-carrier protein] <=> trans-Dodec-2-enoyl-[acp]. (3R)-3-Hydroxydodecanoyl-[acyl-carrier protein] <=> trans-Dodec-2-enoyl-[acp] + H2O (R04965, EC 4.2.1.59). Catalysed by 3-hydroxyacyl-[acyl-carrier protein] dehydratase / trans-2-decenoyl-[acyl-carrier protein] isomerase: AN401_09050; 3-hydroxyacyl-[acyl-carrier-protein] dehydratase: AN401_12815.
(20) trans-Dodec-2-enoyl-[acp] <=> Dodecanoyl-[acyl-carrier protein]. Dodecanoyl-[acyl-carrier protein] + NAD+ <=> trans-Dodec-2-enoyl-[acp] + NADH + H+ (R04724, EC 1.3.1.9). Catalysed by enoyl-[acyl-carrier protein] reductase / trans-2-enoyl-CoA reductase (NAD+): AN401_13010.
(21) Dodecanoyl-[acyl-carrier protein] + Malonyl-[acyl-carrier protein] <=> 3-Oxotetradecanoyl-[acp]. Dodecanoyl-[acyl-carrier protein] + Malonyl-[acyl-carrier protein] <=> 3-Oxotetradecanoyl-[acp] + CO2 + Acyl-carrier protein (R04726, EC 2.3.1.179, 2.3.1.41). Catalysed by 3-oxoacyl-[acyl-carrier-protein] synthase I: AN401_10925; 3-oxoacyl-[acyl-carrier-protein] synthase II: AN401_08925.
(22) 3-Oxotetradecanoyl-[acp] <=> (3R)-3-Hydroxytetradecanoyl-[acyl-carrier protein]. (3R)-3-Hydroxytetradecanoyl-[acyl-carrier protein] + NADP+ <=> 3-Oxotetradecanoyl-[acp] + NADPH + H+ (R04566, EC 1.1.1.100). Catalysed by 3-oxoacyl-[acyl-carrier protein] reductase: AN401_03150, fabG.
(23) (3R)-3-Hydroxytetradecanoyl-[acyl-carrier protein] <=> trans-Tetradec-2-enoyl-[acp]. (3R)-3-Hydroxytetradecanoyl-[acyl-carrier protein] <=> trans-Tetradec-2-enoyl-[acp] + H2O (R04568, EC 4.2.1.59). Catalysed by 3-hydroxyacyl-[acyl-carrier protein] dehydratase / trans-2-decenoyl-[acyl-carrier protein] isomerase: AN401_09050; 3-hydroxyacyl-[acyl-carrier-protein] dehydratase: AN401_12815.
(24) trans-Tetradec-2-enoyl-[acp] <=> Tetradecanoyl-[acp]. Tetradecanoyl-[acp] + NAD+ <=> trans-Tetradec-2-enoyl-[acp] + NADH + H+ (R04966, EC 1.3.1.9). Catalysed by enoyl-[acyl-carrier protein] reductase / trans-2-enoyl-CoA reductase (NAD+): AN401_13010.
(25) Tetradecanoyl-[acp] + Malonyl-[acyl-carrier protein] <=> 3-Oxohexadecanoyl-[acp]. Tetradecanoyl-[acp] + Malonyl-[acyl-carrier protein] <=> 3-Oxohexadecanoyl-[acp] + CO2 + Acyl-carrier protein (R04968, EC 2.3.1.179, 2.3.1.41). Catalysed by 3-oxoacyl-[acyl-carrier-protein] synthase I: AN401_10925; 3-oxoacyl-[acyl-carrier-protein] synthase II: AN401_08925.
(26) 3-Oxohexadecanoyl-[acp] <=> (3R)-3-Hydroxypalmitoyl-[acyl-carrier protein]. (3R)-3-Hydroxypalmitoyl-[acyl-carrier protein] + NADP+ <=> 3-Oxohexadecanoyl-[acp] + NADPH + H+ (R04543, EC 1.1.1.100). Catalysed by 3-oxoacyl-[acyl-carrier protein] reductase: AN401_03150, fabG.
(27) (3R)-3-Hydroxypalmitoyl-[acyl-carrier protein] <=> trans-Hexadec-2-enoyl-[acp]. (3R)-3-Hydroxypalmitoyl-[acyl-carrier protein] <=> trans-Hexadec-2-enoyl-[acp] + H2O (R04544, EC 4.2.1.59). Catalysed by 3-hydroxyacyl-[acyl-carrier protein] dehydratase / trans-2-decenoyl-[acyl-carrier protein] isomerase: AN401_09050; 3-hydroxyacyl-[acyl-carrier-protein] dehydratase: AN401_12815.
(28) trans-Hexadec-2-enoyl-[acp] <=> Hexadecanoyl-[acp]. Hexadecanoyl-[acp] + NAD+ <=> trans-Hexadec-2-enoyl-[acp] + NADH + H+ (R04969, EC 1.3.1.9). Catalysed by enoyl-[acyl-carrier protein] reductase / trans-2-enoyl-CoA reductase (NAD+): AN401_13010.

Reaction sequence 2 (genes listed for only part of it)
(1) Palmitoyl-CoA <=> trans-Hexadec-2-enoyl-CoA. Palmitoyl-CoA + FAD <=> trans-Hexadec-2-enoyl-CoA + FADH2 (R01279, EC 1.3.99.-). Catalysed by acyl-CoA dehydrogenase: AN401_10150, fadE (AN401_13385).
(2) trans-Hexadec-2-enoyl-CoA <=> (S)-3-Hydroxyhexadecanoyl-CoA. (S)-3-Hydroxyhexadecanoyl-CoA <=> trans-Hexadec-2-enoyl-CoA + H2O (R04738, EC 4.2.1.17). Catalysed by enoyl-CoA hydratase: AN401_12610; 3-hydroxyacyl-CoA dehydrogenase / enoyl-CoA hydratase / 3-hydroxybutyryl-CoA epimerase: fadJ (AN401_09905); 3-hydroxyacyl-CoA dehydrogenase / enoyl-CoA hydratase / 3-hydroxybutyryl-CoA epimerase / enoyl-CoA isomerase: fadB (AN401_00085).
(3) (S)-3-Hydroxyhexadecanoyl-CoA <=> 3-Oxopalmitoyl-CoA. (S)-3-Hydroxyhexadecanoyl-CoA + NAD+ <=> 3-Oxopalmitoyl-CoA + NADH + H+ (R04737, EC 1.1.1.35). Catalysed by 3-hydroxyacyl-CoA dehydrogenase / enoyl-CoA hydratase / 3-hydroxybutyryl-CoA epimerase: fadJ; 3-hydroxyacyl-CoA dehydrogenase / enoyl-CoA hydratase / 3-hydroxybutyryl-CoA epimerase / enoyl-CoA isomerase: fadB.
(4) 3-Oxopalmitoyl-CoA <=> Tetradecanoyl-CoA + Acetyl-CoA. Tetradecanoyl-CoA + Acetyl-CoA <=> CoA + 3-Oxopalmitoyl-CoA (R03991, EC 2.3.1.16). Catalysed by acetyl-CoA acyltransferase: fadA (AN401_00080), AN401_09910.
(5) Tetradecanoyl-CoA <=> trans-Tetradec-2-enoyl-CoA. Tetradecanoyl-CoA + FAD <=> trans-Tetradec-2-enoyl-CoA + FADH2 (R03990, EC 1.3.99.-). Catalysed by acyl-CoA dehydrogenase: AN401_10150, fadE.
(6) trans-Tetradec-2-enoyl-CoA <=> (S)-3-Hydroxytetradecanoyl-CoA. (S)-3-Hydroxytetradecanoyl-CoA <=> trans-Tetradec-2-enoyl-CoA + H2O (R04740, EC 4.2.1.17). Catalysed by enoyl-CoA hydratase: AN401_12610; 3-hydroxyacyl-CoA dehydrogenase / enoyl-CoA hydratase / 3-hydroxybutyryl-CoA epimerase: fadJ; 3-hydroxyacyl-CoA dehydrogenase / enoyl-CoA hydratase / 3-hydroxybutyryl-CoA epimerase / enoyl-CoA isomerase: fadB.
(7) (S)-3-Hydroxytetradecanoyl-CoA <=> 3-Oxotetradecanoyl-CoA. (S)-3-Hydroxytetradecanoyl-CoA + NAD+ <=> 3-Oxotetradecanoyl-CoA + NADH (R04739, EC 1.1.1.35). Catalysed by 3-hydroxyacyl-CoA dehydrogenase / enoyl-CoA hydratase / 3-hydroxybutyryl-CoA epimerase: fadJ; 3-hydroxyacyl-CoA dehydrogenase / enoyl-CoA hydratase / 3-hydroxybutyryl-CoA epimerase / enoyl-CoA isomerase: fadB.
(8) 3-Oxotetradecanoyl-CoA <=> Lauroyl-CoA + Acetyl-CoA. Lauroyl-CoA + Acetyl-CoA <=> CoA + 3-Oxotetradecanoyl-CoA (R03858, EC 2.3.1.16). Catalysed by acetyl-CoA acyltransferase: fadA, AN401_09910.
(9) Lauroyl-CoA <=> 2-trans-Dodecenoyl-CoA. Lauroyl-CoA + FAD <=> 2-trans-Dodecenoyl-CoA + FADH2 (R03857, EC 1.3.99.-). Catalysed by acyl-CoA dehydrogenase: AN401_10150, fadE.
(10) 2-trans-Dodecenoyl-CoA <=> (S)-3-Hydroxydodecanoyl-CoA. (S)-3-Hydroxydodecanoyl-CoA <=> 2-trans-Dodecenoyl-CoA + H2O (R04170, EC 4.2.1.17). Catalysed by enoyl-CoA hydratase: AN401_12610; 3-hydroxyacyl-CoA dehydrogenase / enoyl-CoA hydratase / 3-hydroxybutyryl-CoA epimerase: fadJ; 3-hydroxyacyl-CoA dehydrogenase / enoyl-CoA hydratase / 3-hydroxybutyryl-CoA epimerase / enoyl-CoA isomerase: fadB.
(11) (S)-3-Hydroxydodecanoyl-CoA <=> 3-Oxododecanoyl-CoA. (S)-3-Hydroxydodecanoyl-CoA + NAD+ <=> 3-Oxododecanoyl-CoA + NADH + H+ (R04741, EC 1.1.1.35). Catalysed by 3-hydroxyacyl-CoA dehydrogenase / enoyl-CoA hydratase / 3-hydroxybutyryl-CoA epimerase: fadJ; 3-hydroxyacyl-CoA dehydrogenase / enoyl-CoA hydratase / 3-hydroxybutyryl-CoA epimerase / enoyl-CoA isomerase: fadB.
(12) 3-Oxododecanoyl-CoA <=> Decanoyl-CoA + Acetyl-CoA. Decanoyl-CoA + Acetyl-CoA <=> CoA + 3-Oxododecanoyl-CoA (R04742, EC 2.3.1.16). Catalysed by acetyl-CoA acyltransferase: fadA, AN401_09910.
(13) Decanoyl-CoA <=> trans-Dec-2-enoyl-CoA. Decanoyl-CoA + FAD <=> trans-Dec-2-enoyl-CoA + FADH2 (R04754, EC 1.3.99.-). Catalysed by acyl-CoA dehydrogenase: AN401_10150, fadE.
(14) trans-Dec-2-enoyl-CoA <=> (S)-Hydroxydecanoyl-CoA. (S)-Hydroxydecanoyl-CoA <=> trans-Dec-2-enoyl-CoA + H2O (R04744, EC 4.2.1.17). Catalysed by enoyl-CoA hydratase: AN401_12610; 3-hydroxyacyl-CoA dehydrogenase / enoyl-CoA hydratase / 3-hydroxybutyryl-CoA epimerase: fadJ; 3-hydroxyacyl-CoA dehydrogenase / enoyl-CoA hydratase / 3-hydroxybutyryl-CoA epimerase / enoyl-CoA isomerase: fadB.
(15) (S)-Hydroxydecanoyl-CoA <=> 3-Oxodecanoyl-CoA. Reaction R04743. No gene is listed for this step.
(16) 3-Oxodecanoyl-CoA <=> Octanoyl-CoA + Acetyl-CoA. Octanoyl-CoA + Acetyl-CoA <=> CoA + 3-Oxodecanoyl-CoA (R03778, EC 2.3.1.16). Catalysed by acetyl-CoA acyltransferase: fadA, AN401_09910.
(17) Octanoyl-CoA <=> trans-Oct-2-enoyl-CoA. Octanoyl-CoA + FAD <=> trans-Oct-2-enoyl-CoA + FADH2 (R03777, EC 1.3.99.-). Catalysed by acyl-CoA dehydrogenase: AN401_10150, fadE.
(18) trans-Oct-2-enoyl-CoA <=> (S)-3-Hydroxyoctanoyl-CoA. (S)-3-Hydroxyoctanoyl-CoA <=> trans-Oct-2-enoyl-CoA + H2O (R04746, EC 4.2.1.17). Catalysed by enoyl-CoA hydratase: AN401_12610; 3-hydroxyacyl-CoA dehydrogenase / enoyl-CoA hydratase / 3-hydroxybutyryl-CoA epimerase: fadJ; 3-hydroxyacyl-CoA dehydrogenase / enoyl-CoA hydratase / 3-hydroxybutyryl-CoA epimerase / enoyl-CoA isomerase: fadB.
(19) (S)-3-Hydroxyoctanoyl-CoA <=> 3-Oxooctanoyl-CoA. (S)-3-Hydroxyoctanoyl-CoA + NAD+ <=> 3-Oxooctanoyl-CoA + NADH + H+ (R04745, EC 1.1.1.35). Catalysed by 3-hydroxyacyl-CoA dehydrogenase / enoyl-CoA hydratase / 3-hydroxybutyryl-CoA epimerase: fadJ; 3-hydroxyacyl-CoA dehydrogenase / enoyl-CoA hydratase / 3-hydroxybutyryl-CoA epimerase / enoyl-CoA isomerase: fadB.
(20) 3-Oxooctanoyl-CoA <=> Hexanoyl-CoA + Acetyl-CoA. Hexanoyl-CoA + Acetyl-CoA <=> CoA + 3-Oxooctanoyl-CoA (R04747, EC 2.3.1.16). Catalysed by acetyl-CoA acyltransferase: fadA, AN401_09910.
(21) Hexanoyl-CoA <=> trans-Hex-2-enoyl-CoA. Hexanoyl-CoA + FAD <=> trans-Hex-2-enoyl-CoA + FADH2 (R04751, EC 1.3.99.-). Catalysed by acyl-CoA dehydrogenase: AN401_10150, fadE.
(22) trans-Hex-2-enoyl-CoA <=> (S)-Hydroxyhexanoyl-CoA. (S)-Hydroxyhexanoyl-CoA <=> trans-Hex-2-enoyl-CoA + H2O (R04749, EC 4.2.1.17). Catalysed by enoyl-CoA hydratase: AN401_12610; 3-hydroxyacyl-CoA dehydrogenase / enoyl-CoA hydratase / 3-hydroxybutyryl-CoA epimerase: fadJ; 3-hydroxyacyl-CoA dehydrogenase / enoyl-CoA hydratase / 3-hydroxybutyryl-CoA epimerase / enoyl-CoA isomerase: fadB.
(23) (S)-Hydroxyhexanoyl-CoA <=> 3-Oxohexanoyl-CoA. (S)-Hydroxyhexanoyl-CoA + NAD+ <=> 3-Oxohexanoyl-CoA + NADH + H+ (R04748, EC 1.1.1.35). Catalysed by 3-hydroxyacyl-CoA dehydrogenase / enoyl-CoA hydratase / 3-hydroxybutyryl-CoA epimerase: fadJ; 3-hydroxyacyl-CoA dehydrogenase / enoyl-CoA hydratase / 3-hydroxybutyryl-CoA epimerase / enoyl-CoA isomerase: fadB.
(24) 3-Oxohexanoyl-CoA <=> Butanoyl-CoA + Acetyl-CoA. Acetyl-CoA + Butanoyl-CoA <=> CoA + 3-Oxohexanoyl-CoA (R01177, EC 2.3.1.16, 2.3.1.9). Catalysed by acetyl-CoA C-acetyltransferase: AN401_11865, AN401_15760; acetyl-CoA acyltransferase: fadA, AN401_09910.
(25) Butanoyl-CoA <=> Crotonoyl-CoA. Butanoyl-CoA + FAD <=> FADH2 + Crotonoyl-CoA (R01175, EC 1.3.99.-). Catalysed by acyl-CoA dehydrogenase: AN401_10150, fadE.
(26) Crotonoyl-CoA <=> (S)-3-Hydroxybutanoyl-CoA. (S)-3-Hydroxybutanoyl-CoA <=> Crotonoyl-CoA + H2O (R03026, EC 4.2.1.17). Catalysed by enoyl-CoA hydratase: AN401_12610; 3-hydroxyacyl-CoA dehydrogenase / enoyl-CoA hydratase / 3-hydroxybutyryl-CoA epimerase: fadJ; 3-hydroxyacyl-CoA dehydrogenase / enoyl-CoA hydratase / 3-hydroxybutyryl-CoA epimerase / enoyl-CoA isomerase: fadB.
(27) (S)-3-Hydroxybutanoyl-CoA <=> Acetoacetyl-CoA. (S)-3-Hydroxybutanoyl-CoA + NAD+ <=> Acetoacetyl-CoA + NADH + H+ (R01975, EC 1.1.1.35). Catalysed by 3-hydroxyacyl-CoA dehydrogenase / enoyl-CoA hydratase / 3-hydroxybutyryl-CoA epimerase: fadJ; 3-hydroxyacyl-CoA dehydrogenase / enoyl-CoA hydratase / 3-hydroxybutyryl-CoA epimerase / enoyl-CoA isomerase: fadB.
(28) Acetoacetyl-CoA <=> Acetyl-CoA. 2 Acetyl-CoA <=> CoA + Acetoacetyl-CoA (R00238, EC 2.3.1.16, 2.3.1.9). Catalysed by acetyl-CoA C-acetyltransferase: AN401_11865, AN401_15760; acetyl-CoA acyltransferase: fadA, AN401_09910.

Reaction sequence 3
(1) Catechol <=> 2-Hydroxymuconate semialdehyde. Catechol + Oxygen <=> 2-Hydroxymuconate semialdehyde (R00816, EC 1.13.11.2). Catalysed by catechol 2,3-dioxygenase: AN401_14595.
(2) 2-Hydroxymuconate semialdehyde <=> 2-Hydroxymuconate. 2-Hydroxymuconate semialdehyde + NAD+ + H2O <=> 2-Hydroxymuconate + NADH + H+ (R02762, EC 1.2.1.85). Catalysed by aminomuconate-semialdehyde/2-hydroxymuconate-6-semialdehyde dehydrogenase: AN401_14590.
(3) 2-Hydroxymuconate <=> gamma-Oxalocrotonate (R03966, EC 5.3.2.6). Catalysed by 4-oxalocrotonate tautomerase: AN401_14605, AN401_17410.
(4) gamma-Oxalocrotonate <=> 2-Hydroxy-2,4-pentadienoate. gamma-Oxalocrotonate <=> 2-Hydroxy-2,4-pentadienoate + CO2 (R02602, EC 4.1.1.77). Catalysed by 2-oxo-3-hexenedioate decarboxylase: AN401_14610.
(5) 2-Hydroxy-2,4-pentadienoate <=> 4-Hydroxy-2-oxopentanoate. 2-Hydroxy-2,4-pentadienoate + H2O <=> 4-Hydroxy-2-oxopentanoate (R02601, EC 4.2.1.80). Catalysed by 2-keto-4-pentenoate hydratase: AN401_03015; 2-oxopent-4-enoate/cis-2-oxohex-4-enoate hydratase: AN401_14585.
(6) 4-Hydroxy-2-oxopentanoate <=> Pyruvate + Acetaldehyde. Acetaldehyde + Pyruvate <=> 4-Hydroxy-2-oxopentanoate (R00750, EC 4.1.3.39). Catalysed by 4-hydroxy 2-oxovalerate aldolase: AN401_03025; 4-hydroxy-2-oxovalerate/4-hydroxy-2-oxohexanoate aldolase: AN401_14615.
(7) Acetaldehyde <=> Acetyl-CoA. Acetaldehyde + CoA + NAD+ <=> Acetyl-CoA + NADH + H+ (R00228, EC 1.2.1.10). Catalysed by acetaldehyde dehydrogenase / alcohol dehydrogenase: AN401_05335; acetaldehyde dehydrogenase: AN401_03020; acetaldehyde/propanal dehydrogenase: AN401_14620.
(8) New starting compound: 4-Methylcatechol <=> 2-Hydroxy-5-methyl-cis,cis-muconic semialdehyde. 4-Methylcatechol + Oxygen <=> 2-Hydroxy-5-methyl-cis,cis-muconic semialdehyde (R05295, EC 1.13.11.2). Catalysed by catechol 2,3-dioxygenase: AN401_14595.
(9) 2-Hydroxy-5-methyl-cis,cis-muconic semialdehyde <=> 2-Hydroxy-5-methyl-cis,cis-muconate. 2-Hydroxy-5-methyl-cis,cis-muconic semialdehyde + NAD+ + H2O <=> 2-Hydroxy-5-methyl-cis,cis-muconate + NADH + H+ (R05353, EC 1.2.1.85). Catalysed by aminomuconate-semialdehyde/2-hydroxymuconate-6-semialdehyde dehydrogenase: AN401_14590.
(10) 2-Hydroxy-5-methyl-cis,cis-muconate <=> 2-Oxo-5-methyl-cis-muconate (R05389, EC 5.3.2.6). Catalysed by 4-oxalocrotonate tautomerase: AN401_14605, AN401_17410.
(11) 2-Oxo-5-methyl-cis-muconate <=> 2-Hydroxy-cis-hex-2,4-dienoate. 2-Oxo-5-methyl-cis-muconate <=> 2-Hydroxy-cis-hex-2,4-dienoate + CO2 (R05374, EC 4.1.1.77). Catalysed by 2-oxo-3-hexenedioate decarboxylase: AN401_14610.
(12) 2-Hydroxy-cis-hex-2,4-dienoate <=> 4-Hydroxy-2-oxohexanoic acid. 2-Hydroxy-cis-hex-2,4-dienoate + H2O <=> 4-Hydroxy-2-oxohexanoic acid (R05864, EC 4.2.1.132). Catalysed by 2-oxopent-4-enoate/cis-2-oxohex-4-enoate hydratase: AN401_14585.
(13) 4-Hydroxy-2-oxohexanoic acid <=> Pyruvate + Propanal. Propanal + Pyruvate <=> 4-Hydroxy-2-oxohexanoic acid (R05298, EC 4.1.3.43). Catalysed by 4-hydroxy-2-oxovalerate/4-hydroxy-2-oxohexanoate aldolase: AN401_14615.
(14) Propanal <=> Propanoyl-CoA. Propanal + NAD+ + CoA <=> Propanoyl-CoA + NADH + H+ (R09097, EC 1.2.1.87). Catalysed by acetaldehyde/propanal dehydrogenase: AN401_14620.

Reaction sequence 4
(1) Acetyl-CoA + Oxaloacetate <=> Citrate. Citrate + CoA <=> Acetyl-CoA + H2O + Oxaloacetate (R00351, EC 2.3.3.1, 2.3.3.5). Catalysed by citrate synthase: gltA (AN401_12160); 2-methylcitrate synthase: AN401_05690.
(2) Citrate <=> Isocitrate. Citrate <=> cis-Aconitate + H2O (R01325, EC 4.2.1.3). Catalysed by aconitate hydratase 2 / 2-methylisocitrate dehydratase: AN401_14075, AN401_15900; aconitate hydratase A / 2-methylisocitrate dehydratase: AN401_06475, AN401_07800. Then: Isocitrate <=> cis-Aconitate + H2O (R01900, EC 4.2.1.3). Catalysed by aconitate hydratase 2 / 2-methylisocitrate dehydratase: AN401_14075, AN401_15900; aconitate hydratase A / 2-methylisocitrate dehydratase: AN401_06475, AN401_07800. Alternatively: Citrate <=> Isocitrate (R01324, EC 4.2.1.3). Catalysed by aconitate hydratase 2 / 2-methylisocitrate dehydratase: AN401_14075, AN401_15900; aconitate hydratase A / 2-methylisocitrate dehydratase: AN401_06475, AN401_07800.
(3) Isocitrate <=> 2-Oxoglutarate. Isocitrate + NADP+ <=> Oxalosuccinate + NADPH + H+ (R01899, EC 1.1.1.42). Catalysed by isocitrate dehydrogenase: AN401_12880, AN401_17080. Then: Oxalosuccinate <=> 2-Oxoglutarate + CO2 (R00268, EC 1.1.1.42). Catalysed by isocitrate dehydrogenase: AN401_12880, AN401_17080. Alternatively: Isocitrate + NADP+ <=> 2-Oxoglutarate + CO2 + NADPH + H+ (R00267, EC 1.1.1.42). Catalysed by isocitrate dehydrogenase: AN401_12880, AN401_17080. Alternatively: Isocitrate + NAD+ <=> 2-Oxoglutarate + CO2 + NADH + H+ (R00709, EC 1.1.1.41). Catalysed by isocitrate dehydrogenase (NAD+): AN401_14115.
(4) 2-Oxoglutarate + Enzyme N6-(lipoyl)lysine => [Dihydrolipoyllysine-residue succinyltransferase] S-succinyldihydrolipoyllysine. 2-Oxoglutarate + Thiamin diphosphate <=> 3-Carboxy-1-hydroxypropyl-ThPP + CO2 (R00621, EC 1.2.4.2). Catalysed by 2-oxoglutarate dehydrogenase E1 component: AN401_12135. Then: 3-Carboxy-1-hydroxypropyl-ThPP + Enzyme N6-(lipoyl)lysine <=> [Dihydrolipoyllysine-residue succinyltransferase] S-succinyldihydrolipoyllysine + Thiamin diphosphate (R03316, EC 1.2.4.2). Catalysed by 2-oxoglutarate dehydrogenase E1 component: AN401_12135. Alternatively: 2-Oxoglutarate + Enzyme N6-(lipoyl)lysine <=> [Dihydrolipoyllysine-residue succinyltransferase] S-succinyldihydrolipoyllysine + CO2 (R01700, EC 1.2.4.2). Catalysed by 2-oxoglutarate dehydrogenase E1 component: AN401_12135.
(5) [Dihydrolipoyllysine-residue succinyltransferase] S-succinyldihydrolipoyllysine => Succinyl-CoA + Enzyme N6-(dihydrolipoyl)lysine. Succinyl-CoA + Enzyme N6-(dihydrolipoyl)lysine <=> CoA + [Dihydrolipoyllysine-residue succinyltransferase] S-succinyldihydrolipoyllysine (R02570, EC 2.3.1.61). Catalysed by 2-oxoglutarate dehydrogenase E2 component (dihydrolipoamide succinyltransferase): AN401_12130.
(6) Enzyme N6-(dihydrolipoyl)lysine <=> Enzyme N6-(lipoyl)lysine. Enzyme N6-(dihydrolipoyl)lysine + NAD+ <=> Enzyme N6-(lipoyl)lysine + NADH + H+ (R07618, EC 1.8.1.4). Catalysed by dihydrolipoyl dehydrogenase: AN401_15505, AN401_15920.
(7) Succinyl-CoA <=> Succinate. ATP + Succinate + CoA <=> ADP + Orthophosphate + Succinyl-CoA (R00405, EC 6.2.1.5). Catalysed by succinyl-CoA synthetase alpha subunit: AN401_12120; succinyl-CoA synthetase beta subunit: sucC (AN401_12125).
(8) Succinate <=> Fumarate. Quinone + Succinate <=> Hydroquinone + Fumarate (R02164, EC 1.3.5.1). Catalysed by succinate dehydrogenase flavoprotein subunit: sdhA (AN401_12145); succinate dehydrogenase iron-sulfur subunit: sdhB (AN401_12140); succinate dehydrogenase cytochrome b subunit: AN401_12155; succinate dehydrogenase membrane anchor subunit: sdhD (AN401_12150); succinate dehydrogenase flavoprotein subunit: AN401_03915; succinate dehydrogenase iron-sulfur subunit: AN401_03910; succinate dehydrogenase subunit C: AN401_03905; succinate dehydrogenase subunit D: AN401_03900.
(9) Fumarate <=> (S)-Malate. (S)-Malate <=> Fumarate + H2O (R01082, EC 4.2.1.2). Catalysed by fumarate hydratase, class I: AN401_08785; fumarate hydratase, class II: aspA (AN401_18280).
(10) (S)-Malate <=> Oxaloacetate. (S)-Malate + NAD+ <=> Oxaloacetate + NADH + H+ (R00342, EC 1.1.1.37). Catalysed by malate dehydrogenase: AN401_15830.

Reaction sequence 5 (genes listed for only part of it)
(1) GTP <=> Formamidopyrimidine nucleoside triphosphate. GTP + H2O <=> Formamidopyrimidine nucleoside triphosphate (R00428, EC 3.5.4.16). Catalysed by GTP cyclohydrolase IA: folE (AN401_10195).
(2) Formamidopyrimidine nucleoside triphosphate <=> 2,5-Diaminopyrimidine nucleoside triphosphate. Formamidopyrimidine nucleoside triphosphate + H2O <=> 2,5-Diaminopyrimidine nucleoside triphosphate + Formate (R05046, EC 3.5.4.16). Catalysed by GTP cyclohydrolase IA: folE.
(3) 2,5-Diaminopyrimidine nucleoside triphosphate <=> 2,5-Diamino-6-(5'-triphosphoryl-3',4'-trihydroxy-2'-oxopentyl)-amino-4-oxopyrimidine (R05048, EC 3.5.4.16). Catalysed by GTP cyclohydrolase IA: folE.
(4) 2,5-Diamino-6-(5'-triphosphoryl-3',4'-trihydroxy-2'-oxopentyl)-amino-4-oxopyrimidine <=> 7,8-Dihydroneopterin 3'-triphosphate. 7,8-Dihydroneopterin 3'-triphosphate + H2O <=> 2,5-Diamino-6-(5'-triphosphoryl-3',4'-trihydroxy-2'-oxopentyl)-amino-4-oxopyrimidine (R04639, EC 3.5.4.16). Catalysed by GTP cyclohydrolase IA: folE.
(5) 7,8-Dihydroneopterin 3'-triphosphate <=> Dihydroneopterin phosphate. 7,8-Dihydroneopterin 3'-triphosphate + H2O <=> Dihydroneopterin phosphate + Diphosphate (R04638, EC 3.6.1.67). Catalysed by dihydroneopterin triphosphate diphosphatase: AN401_06085.
(6) Dihydroneopterin phosphate <=> 7,8-Dihydroneopterin. Reaction R04621. No gene is listed for this step.
(7) 7,8-Dihydroneopterin <=> 6-(Hydroxymethyl)-7,8-dihydropterin. 7,8-Dihydroneopterin <=> Glycolaldehyde + 6-(Hydroxymethyl)-7,8-dihydropterin (R03504, EC 4.1.2.25). Catalysed by 7,8-dihydroneopterin aldolase/epimerase/oxygenase: AN401_01960.
(8) 6-(Hydroxymethyl)-7,8-dihydropterin <=> 6-Hydroxymethyl-7,8-dihydropterin diphosphate. ATP + 6-(Hydroxymethyl)-7,8-dihydropterin <=> AMP + 6-Hydroxymethyl-7,8-dihydropterin diphosphate (R03503, EC 2.7.6.3). Catalysed by 2-amino-4-hydroxy-6-hydroxymethyldihydropteridine diphosphokinase: AN401_01375.
(9) From the product of step 7: 6-(Hydroxymethyl)-7,8-dihydropterin <=> Dihydropteroate. 6-(Hydroxymethyl)-7,8-dihydropterin + 4-Aminobenzoate <=> Dihydropteroate + H2O (R03066, EC 2.5.1.15). Catalysed by dihydropteroate synthase: folP (AN401_04975).
(10) From the product of step 8: 6-Hydroxymethyl-7,8-dihydropterin diphosphate <=> Dihydropteroate. 6-Hydroxymethyl-7,8-dihydropterin diphosphate + 4-Aminobenzoate <=> Diphosphate + Dihydropteroate (R03067, EC 2.5.1.15). Catalysed by dihydropteroate synthase: folP.
(11) Dihydropteroate <=> Dihydrofolate. ATP + Dihydropteroate + L-Glutamate <=> ADP + Orthophosphate + Dihydrofolate (R02237, EC 6.3.2.12, 6.3.2.17). Catalysed by dihydrofolate synthase / folylpolyglutamate synthase: AN401_10895.
(12) Dihydrofolate <=> Tetrahydrofolate. Tetrahydrofolate + NAD+ <=> Dihydrofolate + NADH + H+ (R00936, EC 1.5.1.3). Catalysed by dihydrofolate reductase: AN401_03665. Alternatively: Tetrahydrofolate + NADP+ <=> Dihydrofolate + NADPH + H+ (R00939, EC 1.5.1.3). Catalysed by dihydrofolate reductase: AN401_03665.

Reaction sequence 6
(1) Pyruvate <=> (S)-2-Acetolactate. (S)-2-Acetolactate + CO2 <=> 2 Pyruvate (R00226, EC 2.2.1.6). Catalysed by acetolactate synthase I/II/III large subunit: AN401_01630, AN401_14360, AN401_18880; acetolactate synthase I/III small subunit: ilvH (AN401_01635); acetolactate synthase II small subunit: AN401_18875.
(2) (S)-2-Acetolactate <=> 3-Hydroxy-3-methyl-2-oxobutanoic acid (R05071, EC 1.1.1.86). Catalysed by ketol-acid reductoisomerase: AN401_17550.
(3) 3-Hydroxy-3-methyl-2-oxobutanoic acid => (R)-2,3-Dihydroxy-3-methylbutanoate. (R)-2,3-Dihydroxy-3-methylbutanoate + NADP+ <=> 3-Hydroxy-3-methyl-2-oxobutanoic acid + NADPH + H+ (R04440, EC 1.1.1.86). Catalysed by ketol-acid reductoisomerase: AN401_17550.
  Alternative to steps 2-3: (S)-2-Acetolactate => (R)-2,3-Dihydroxy-3-methylbutanoate. (R)-2,3-Dihydroxy-3-methylbutanoate + NADP+ <=> (S)-2-Acetolactate + NADPH + H+ (R04439, EC 1.1.1.86). Catalysed by ketol-acid reductoisomerase: AN401_17550.
(4) (R)-2,3-Dihydroxy-3-methylbutanoate <=> 3-Methyl-2-oxobutanoic acid. (R)-2,3-Dihydroxy-3-methylbutanoate <=> 3-Methyl-2-oxobutanoic acid + H2O (R04441, EC 4.2.1.9). Catalysed by dihydroxy-acid dehydratase: AN401_00025, AN401_18865.
(5) 3-Methyl-2-oxobutanoic acid <=> L-Valine. L-Valine + 2-Oxoglutarate <=> 3-Methyl-2-oxobutanoic acid + L-Glutamate (R01214, EC 2.6.1.42). Catalysed by branched-chain amino acid aminotransferase: AN401_18870.
(6) New starting compound: 2-Oxobutanoate <=> (S)-2-Aceto-2-hydroxybutanoate. Pyruvate + 2-Oxobutanoate <=> (S)-2-Aceto-2-hydroxybutanoate + CO2 (R08648, EC 2.2.1.6). Catalysed by acetolactate synthase I/II/III large subunit: AN401_01630, AN401_14360, AN401_18880; acetolactate synthase I/III small subunit: ilvH; acetolactate synthase II small subunit: AN401_18875.
(7) (S)-2-Aceto-2-hydroxybutanoate <=> (R)-3-Hydroxy-3-methyl-2-oxopentanoate (R05069, EC 1.1.1.86). Catalysed by ketol-acid reductoisomerase: AN401_17550.
(8) (R)-3-Hydroxy-3-methyl-2-oxopentanoate => (R)-2,3-Dihydroxy-3-methylpentanoate. (R)-2,3-Dihydroxy-3-methylpentanoate + NADP+ <=> (R)-3-Hydroxy-3-methyl-2-oxopentanoate + NADPH + H+ (R05068, EC 1.1.1.86). Catalysed by ketol-acid reductoisomerase: AN401_17550.
(9) (R)-2,3-Dihydroxy-3-methylpentanoate <=> (S)-3-Methyl-2-oxopentanoic acid. (R)-2,3-Dihydroxy-3-methylpentanoate <=> (S)-3-Methyl-2-oxopentanoic acid + H2O (R05070, EC 4.2.1.9). Catalysed by dihydroxy-acid dehydratase: AN401_00025, AN401_18865.

This pathway is Metabolic pathways - Zobellella denitrificans.
KEGG pathway zdf01100
Class: Pathway map
